One subsystem of Path2Models BMID000000142596, a genome-scale metabolic model of Haemophilus influenzae (strain R2866): 1 reaction and 1 gene.
The model assigns no subsystems; reactions are grouped by the KEGG pathway of their KEGG reaction, so a group may be only a fragment of its pathway. Arrows are two-way because the pipeline did not curate directions.

- H2O + dTDP-4-dehydro-6-deoxy-alpha-D-glucose ⇌ dTDP-alpha-D-glucose in the intracellular. dTDPglucose 4,6-hydro-lyase (EC 4.2.1.46), encoded by R2866_1509.

Subsystem: Biosynthesis of vancomycin group antibiotics